# Folate biosynthesis - Yersinia pestis Z176003
KEGG pathway ypz00790
Organism: Yersinia pestis Z176003 (Prokaryotes > Bacteria > Enterobacteria > Yersinia)
Genes are placed on KEGG's reference pathway by orthology. The organism may not use every step.
Class: Metabolism > Metabolism of cofactors and vitamins

## Tetrahydrofolate biosynthesis, GTP => THF (module M00126, complete in this genome)
(1) GTP => Formamidopyrimidine nucleoside triphosphate. GTP + H2O <=> Formamidopyrimidine nucleoside triphosphate (R00428, EC 3.5.4.16). Catalysed by GTP cyclohydrolase IA: folE (YPZ3_1372).
(2) Formamidopyrimidine nucleoside triphosphate => 2,5-Diaminopyrimidine nucleoside triphosphate. Formamidopyrimidine nucleoside triphosphate + H2O <=> 2,5-Diaminopyrimidine nucleoside triphosphate + Formate (R05046, EC 3.5.4.16). Catalysed by GTP cyclohydrolase IA: folE.
(3) 2,5-Diaminopyrimidine nucleoside triphosphate <=> 2,5-Diamino-6-(5'-triphosphoryl-3',4'-trihydroxy-2'-oxopentyl)-amino-4-oxopyrimidine (R05048, EC 3.5.4.16). Catalysed by GTP cyclohydrolase IA: folE.
(4) 2,5-Diamino-6-(5'-triphosphoryl-3',4'-trihydroxy-2'-oxopentyl)-amino-4-oxopyrimidine => 7,8-Dihydroneopterin 3'-triphosphate. 7,8-Dihydroneopterin 3'-triphosphate + H2O <=> 2,5-Diamino-6-(5'-triphosphoryl-3',4'-trihydroxy-2'-oxopentyl)-amino-4-oxopyrimidine (R04639, EC 3.5.4.16). Catalysed by GTP cyclohydrolase IA: folE.
(5) 7,8-Dihydroneopterin 3'-triphosphate => Dihydroneopterin phosphate. 7,8-Dihydroneopterin 3'-triphosphate + H2O <=> Dihydroneopterin phosphate + Diphosphate (R04638, EC 3.6.1.67). Catalysed by dihydroneopterin triphosphate diphosphatase: ntpA (YPZ3_1770).
(6) Dihydroneopterin phosphate => 7,8-Dihydroneopterin. Reaction R04621. No gene is listed for this step.
  Alternative to steps 5-6: 7,8-Dihydroneopterin 3'-triphosphate => 7,8-Dihydroneopterin. 7,8-Dihydroneopterin 3'-triphosphate + 3 H2O <=> 7,8-Dihydroneopterin + 3 Orthophosphate (R04620, EC 3.1.3.1). Catalysed by alkaline phosphatase: phoA (YPZ3_1573).
(7) 7,8-Dihydroneopterin => 6-(Hydroxymethyl)-7,8-dihydropterin. 7,8-Dihydroneopterin <=> Glycolaldehyde + 6-(Hydroxymethyl)-7,8-dihydropterin (R03504, EC 4.1.2.25). Catalysed by 7,8-dihydroneopterin aldolase/epimerase/oxygenase: folB (YPZ3_0608).
(8) 6-(Hydroxymethyl)-7,8-dihydropterin => 6-Hydroxymethyl-7,8-dihydropterin diphosphate. ATP + 6-(Hydroxymethyl)-7,8-dihydropterin <=> AMP + 6-Hydroxymethyl-7,8-dihydropterin diphosphate (R03503, EC 2.7.6.3). Catalysed by 2-amino-4-hydroxy-6-hydroxymethyldihydropteridine diphosphokinase: folK (YPZ3_2997).
(9) From the product of step 7: 6-(Hydroxymethyl)-7,8-dihydropterin => Dihydropteroate. 6-(Hydroxymethyl)-7,8-dihydropterin + 4-Aminobenzoate <=> Dihydropteroate + H2O (R03066, EC 2.5.1.15). Catalysed by dihydropteroate synthase: folP (YPZ3_3258).
(10) From the product of step 8: 6-Hydroxymethyl-7,8-dihydropterin diphosphate => Dihydropteroate. 6-Hydroxymethyl-7,8-dihydropterin diphosphate + 4-Aminobenzoate <=> Diphosphate + Dihydropteroate (R03067, EC 2.5.1.15). Catalysed by dihydropteroate synthase: folP.
(11) Dihydropteroate => Dihydrofolate. ATP + Dihydropteroate + L-Glutamate <=> ADP + Orthophosphate + Dihydrofolate (R02237, EC 6.3.2.12, 6.3.2.17). Catalysed by dihydrofolate synthase / folylpolyglutamate synthase: folC (YPZ3_2536).
(12) Dihydrofolate <=> Tetrahydrofolate. Tetrahydrofolate + NAD+ <=> Dihydrofolate + NADH + H+ (R00936, EC 1.5.1.3). Catalysed by dihydrofolate reductase: folA (YPZ3_0472). Alternatively: Tetrahydrofolate + NADP+ <=> Dihydrofolate + NADPH + H+ (R00939, EC 1.5.1.3). Catalysed by dihydrofolate reductase: folA.

## PreQ1 biosynthesis, GTP => 7-Aminomethyl-7-deazaguanine (module M00988, complete in this genome)
(1) GTP => Formamidopyrimidine nucleoside triphosphate. Reaction R00428 (folE), as in step 1 of module M00126.
(2) Formamidopyrimidine nucleoside triphosphate => 2,5-Diaminopyrimidine nucleoside triphosphate. Reaction R05046 (folE), as in step 2 of module M00126.
(3) 2,5-Diaminopyrimidine nucleoside triphosphate => 2,5-Diamino-6-(5'-triphosphoryl-3',4'-trihydroxy-2'-oxopentyl)-amino-4-oxopyrimidine. Reaction R05048 (folE), as in step 3 of module M00126.
(4) 2,5-Diamino-6-(5'-triphosphoryl-3',4'-trihydroxy-2'-oxopentyl)-amino-4-oxopyrimidine => 7,8-Dihydroneopterin 3'-triphosphate. Reaction R04639 (folE), as in step 4 of module M00126.
(5) 7,8-Dihydroneopterin 3'-triphosphate => 6-Carboxy-5,6,7,8-tetrahydropterin. 7,8-Dihydroneopterin 3'-triphosphate + H2O <=> 6-Carboxy-5,6,7,8-tetrahydropterin + Acetaldehyde + Triphosphate (R09959, EC 4.1.2.50). Catalysed by 6-pyruvoyltetrahydropterin/6-carboxytetrahydropterin synthase: YPZ3_2971.
(6) 6-Carboxy-5,6,7,8-tetrahydropterin => 7-Carboxy-7-carbaguanine. 6-Carboxy-5,6,7,8-tetrahydropterin <=> 7-Carboxy-7-carbaguanine + Ammonia (R10002, EC 4.3.99.3). Catalysed by 7-carboxy-7-deazaguanine synthase: YPZ3_2972.
(7) 7-Carboxy-7-carbaguanine => 7-Cyano-7-carbaguanine. 2 ATP + Ammonia + 7-Carboxy-7-carbaguanine <=> 2 AMP + 2 Diphosphate + 7-Cyano-7-carbaguanine (R09978, EC 6.3.4.20). Catalysed by 7-cyano-7-deazaguanine synthase: YPZ3_2772.
(8) 7-Cyano-7-carbaguanine => 7-Aminomethyl-7-carbaguanine. 7-Aminomethyl-7-carbaguanine + 2 NADP+ <=> 7-Cyano-7-carbaguanine + 2 NADPH + 2 H+ (R07605, EC 1.7.1.13). Catalysed by 7-cyano-7-deazaguanine reductase: YPZ3_0941.

## Molybdenum cofactor biosynthesis, GTP => molybdenum cofactor (module M00880, complete in this genome)
(1) GTP => (8S)-3',8-Cyclo-7,8-dihydroguanosine 5'-triphosphate. GTP + S-Adenosyl-L-methionine + Reduced acceptor <=> (8S)-3',8-Cyclo-7,8-dihydroguanosine 5'-triphosphate + 5'-Deoxyadenosine + L-Methionine + Acceptor (R09394, EC 4.1.99.22). Catalysed by GTP 3',8-cyclase: moaA (YPZ3_1050).
(2) (8S)-3',8-Cyclo-7,8-dihydroguanosine 5'-triphosphate => Precursor Z. (8S)-3',8-Cyclo-7,8-dihydroguanosine 5'-triphosphate + H2O <=> Precursor Z + Diphosphate (R11372, EC 4.6.1.17). Catalysed by cyclic pyranopterin monophosphate synthase: moaC (YPZ3_1051).
(3) Precursor Z => Molybdopterin. Precursor Z + 2 Thiocarboxy-[sulfur-carrier protein] <=> Molybdopterin + 2 Sulfur-carrier protein (R09395, EC 2.8.1.12). Catalysed by molybdopterin synthase catalytic subunit: YPZ3_1052.
(4) Molybdopterin => Adenylated molybdopterin. ATP + Molybdopterin <=> Diphosphate + Adenylated molybdopterin (R09726, EC 2.7.7.75). Catalysed by molybdopterin adenylyltransferase: mogA (YPZ3_0451).
(5) Adenylated molybdopterin => Molybdoenzyme molybdenum cofactor. Adenylated molybdopterin + Molybdate <=> Molybdoenzyme molybdenum cofactor + AMP + H2O (R09735, EC 2.10.1.1). Catalysed by molybdopterin molybdotransferase: moeA (YPZ3_1363).

## Further reactions
  GTP => 2,5-Diamino-6-(5-phospho-D-ribosylamino)pyrimidin-4(3H)-one. GTP + 4 H2O <=> Formate + 2,5-Diamino-6-(5-phospho-D-ribosylamino)pyrimidin-4(3H)-one + 2 Orthophosphate (R00425, EC 3.5.4.25). Catalysed by GTP cyclohydrolase II: ribA (YPZ3_1631).
  7,8-Dihydroneopterin 3'-triphosphate => 6-Pyruvoyltetrahydropterin. 7,8-Dihydroneopterin 3'-triphosphate <=> 6-Pyruvoyltetrahydropterin + Triphosphate (R04286, EC 4.2.3.12). Catalysed by 6-pyruvoyltetrahydropterin/6-carboxytetrahydropterin synthase: YPZ3_2971.
  7,8-Dihydroneopterin => 7,8-Dihydroxanthopterin. 7,8-Dihydroneopterin + Oxygen <=> 7,8-Dihydroxanthopterin + Formate + Glycolaldehyde (R11037, EC 1.13.11.81). Catalysed by 7,8-dihydroneopterin aldolase/epimerase/oxygenase: folB.
  7,8-Dihydroneopterin <=> 7,8-Dihydromonapterin (R11073, EC 5.1.99.8). Catalysed by 7,8-dihydroneopterin aldolase/epimerase/oxygenase: folB.
  Dihydrofolate <=> Folate. Dihydrofolate + NAD+ <=> Folate + NADH + H+ (R02235, EC 1.5.1.3). Catalysed by dihydrofolate reductase: folA.
  Folate => Tetrahydrofolate. Tetrahydrofolate + 2 NAD+ <=> Folate + 2 NADH + 2 H+ (R00937, EC 1.5.1.3). Catalysed by dihydrofolate reductase: folA.
  Tetrahydrofolate <=> THF-L-glutamate. ATP + Tetrahydrofolate + L-Glutamate <=> ADP + Orthophosphate + THF-L-glutamate (R00942, EC 6.3.2.17). Catalysed by dihydrofolate synthase / folylpolyglutamate synthase: folC.
  Folate => Tetrahydrofolate. Tetrahydrofolate + 2 NADP+ <=> Folate + 2 NADPH + 2 H+ (R00940, EC 1.5.1.3). Catalysed by dihydrofolate reductase: folA.
  Dihydrofolate <=> Folate. Dihydrofolate + NADP+ <=> Folate + NADPH + H+ (R02236, EC 1.5.1.3). Catalysed by dihydrofolate reductase: folA.
  7,8-Dihydrobiopterin => Tetrahydrobiopterin. Tetrahydrobiopterin + NADP+ <=> 7,8-Dihydrobiopterin + NADPH + H+ (R11765, EC 1.5.1.3). Catalysed by dihydrofolate reductase: folA.
  Molybdoenzyme molybdenum cofactor => Guanylyl molybdenum cofactor. Molybdoenzyme molybdenum cofactor + GTP <=> Guanylyl molybdenum cofactor + Diphosphate (R11581, EC 2.7.7.77). Catalysed by molybdenum cofactor guanylyltransferase: YPZ3_0013.
  Chorismate => 4-Amino-4-deoxychorismate. Chorismate + L-Glutamine <=> 4-Amino-4-deoxychorismate + L-Glutamate (R01716, EC 2.6.1.85). Catalysed by para-aminobenzoate synthetase component II: pabA (YPZ3_0148); para-aminobenzoate synthetase component I: YPZ3_1945.
  4-Amino-4-deoxychorismate => 4-Aminobenzoate. 4-Amino-4-deoxychorismate <=> 4-Aminobenzoate + Pyruvate (R05553, EC 4.1.3.38). Catalysed by 4-amino-4-deoxychorismate lyase: YPZ3_2086.
  THF-polyglutamate <=> THF-polyglutamate. ATP + THF-polyglutamate(n) + L-Glutamate <=> ADP + Orthophosphate + THF-polyglutamate(n+1) (R04241, EC 6.3.2.17). Catalysed by dihydrofolate synthase / folylpolyglutamate synthase: folC.

## Modules complete in this genome
  Tetrahydrofolate biosynthesis, GTP => THF (M00126)
  Molybdenum cofactor biosynthesis, GTP => molybdenum cofactor (M00880)
  PreQ1 biosynthesis, GTP => 7-Aminomethyl-7-deazaguanine (M00988)
